Cyanoamino acid metabolism in an organism or community that the file does not name
Subsystem of 1496.6001.PATRIC.KEGGprot.bhi (csbl/cdifficile_diet_interactions), a genome-scale metabolic model of an organism or community that the file does not name. It holds 5 reactions and 5 genes.
The model file names no subsystems; reactions are grouped by the subsystem or pathway that their identifiers have in BiGG, VMH, KEGG or MetaCyc, so a group may be only a fragment of its pathway.
The model names genes by KEGG entries, such as noa:BKM31_32915. These are probably homologs, not this organism's own genes.

1. (R)-Prunasin beta-D-glucohydrolase, EC 3.2.1.118
   H2O + (R)-Prunasin <=> Mandelonitrile + ALPHA-D-GLUCOSE  (cytosol)
   Genes: noa:BKM31_32915 or now:GBF35_11770

2. amygdalin beta-glucosidase, EC 3.2.1.117
   (R)-Prunasin + ALPHA-D-GLUCOSE <=> (R)-Amygdalin + H2O  (cytosol)
   Genes: noa:BKM31_32915 or now:GBF35_11770

3. alpha-Aminopropiononitrile aminohydrolase, EC 3.5.5.1
   alpha-Aminopropiononitrile + 2 H2O + H+ <=> NH3 + D-Alanine  (cytosol)
   Genes: cdf:CD630_28420 or lrs:PX52LOC_04805

4. gamma-Amino-gamma-cyanobutanoate aminohydrolase, EC 3.5.5.1
   4-Amino-4-cyanobutanoic acid + 2 H2O <=> D-Glutamate + NH3  (cytosol)
   Genes: cdf:CD630_28420 or lrs:PX52LOC_04805

5. (5-Glutamyl)-peptide:amino-acid 5-glutamyltransferase, EC 2.3.2.2
   L-3-Cyanoalanine + L-Glutamate <=> gamma-Glutamyl-beta-cyanoalanine + H2O  (cytosol)
   Genes: cdf:CD630_15340

Genes: noa:BKM31_32915, now:GBF35_11770, cdf:CD630_28420, lrs:PX52LOC_04805, cdf:CD630_15340